352_or_mb1_mdr_rdr_dp_mb2_lib_bz_fix (JorgeAEP/JorgeEspejel_MasterThesis): Purine metabolism (De novo)
Organism: an organism or community that the file does not name
3 reactions and 4 genes.
The model file names no subsystems; reactions are grouped by the subsystem or pathway that their identifiers have in BiGG, VMH, KEGG or MetaCyc, so a group may be only a fragment of its pathway.

1. Phosphoribosylamine---glycine ligase (PPRGL), EC 6.3.4.13
   ATP + Glycine + 5-Phospho-beta-D-ribosylamine ⇌ ADP + N1-(5-Phospho-D-ribosyl)glycinamide + H+ + Phosphate  (cytosol)
   Genes: HDIOOA_00440

2. Phosphoribosylformylglycinamidine cyclo-ligase (PRFGCL), EC 6.3.3.1
   ATP + 2-(Formamido)-N1-(5-phospho-D-ribosyl)acetamidine → ADP + 5-amino-1-(5-phospho-D-ribosyl)imidazole + H+ + Phosphate  (cytosol)
   Genes: HDIOOA_01501

3. Phosphoribosylaminoimidazole carboxylase  ATP dependent (AIRC1)
   5-amino-1-(5-phospho-D-ribosyl)imidazole + ATP + CO2 + H2O → 5-amino-1-(5-phospho-D-ribosyl)imidazole-4-carboxylate + ADP + 2 H+ + Phosphate  (cytosol)
   Genes: HDIOOA_03331 or (HDIOOA_03331 and HDIOOA_03332)

Genes: HDIOOA_03331, HDIOOA_03332, HDIOOA_00440, HDIOOA_01501